AGORA2 Streptococcus agalactiae GB00588: Vitamin B2 metabolism
Organism: Streptococcus agalactiae GB00588
13 reactions and 15 genes.

- D-ribulose 5-phosphate(2-) → 3,4-dihydroxy-2-butanone 4-phosphate + Formate + H+ in the cytosol. 3,4-Dihydroxy-2-butanone-4-phosphate synthase (EC 4.1.99.12), encoded by 1154922.3.1824_6.peg.
- 4-(1-D-Ribitylamino)-5-aminouracil + 3,4-dihydroxy-2-butanone 4-phosphate → 6,7-Dimethyl-8-(1-D-ribityl)lumazine + 2 H2O + phosphate in the cytosol. riboflavin synthase (EC 2.5.1.9), encoded by 1154922.3.1825_8.peg.
- 2 6,7-Dimethyl-8-(1-D-ribityl)lumazine → 4-(1-D-Ribitylamino)-5-aminouracil + Riboflavin in the cytosol. riboflavin synthase (EC 2.5.1.9), encoded by 1154922.3.1823_10.peg.
- ATP + Riboflavin → ADP + FMN + H+ in the cytosol. Riboflavin Kinase (EC 2.7.1.26), encoded by 1154922.3.991_19_17.peg.
- ATP + FMN + H+ → FAD + Diphosphate in the cytosol. FMN Adenylyltransferase (EC 2.7.7.2), encoded by 1154922.3.991_19_17.peg.
- FMN + H+ + NADH → Reduced FMN + NAD+ in the cytosol. FMN reductase (EC 1.5.1.29), encoded by QOR44_RS05405 [WP_000766628.1] or WP_000673645.1.
- 2,5-Diamino-6-(ribosylamino)-4-(3H)-pyrimidinone 5-phosphate + H2O + H+ → 5-Amino-6-(5-phosphoribosylamino)uracil + Ammonium in the cytosol. diaminohydroxyphosphoribosylaminopryrimidine deaminase (25drapp) (EC 3.5.4.26), encoded by 1154922.3.1822_2_5.peg.
- 5-Amino-6-(5-phosphoribosylamino)uracil + H+ + NADPH → 5-Amino-6-(5-phosphoribitylamino)uracil + NADP+ in the cytosol. 5-amino-6-(5-phosphoribosylamino)uracil reductase (EC 1.1.1.193), encoded by 1154922.3.1822_2_5.peg.
- 5-Amino-6-(5-phosphoribitylamino)uracil + H2O → 4-(1-D-Ribitylamino)-5-aminouracil + phosphate in the cytosol. pyrimidine phosphatase (EC 3.1.3.-), no gene assigned.
- GTP + 3 H2O → 2,5-Diamino-6-hydroxy-4-(5-phosphoribosylamino)-pyrimidine + Formate + 2 H+ + Diphosphate in the cytosol. GTP cyclohydrolase II (EC 3.5.4.25), encoded by 1154922.3.1824_6.peg.
- 2,5-Diamino-6-hydroxy-4-(5-phosphoribosylamino)-pyrimidine + H2O + H+ → 5-Amino-6-(5-phosphoribosylamino)uracil + Ammonium in the cytosol. diaminohydroxyphosphoribosylaminopyrimidine deaminase (EC 3.5.4.26), encoded by SAG0331_RS111655 and SAG0331_RS111655.
- ATP + GTP → AMP + Guanosine 3-diphosphate 5-triphosphate + H+ in the cytosol. GTP diphosphokinase (EC 2.7.6.5), encoded by SAG0331_RS118620 or (SAG0331_RS115155 or SAG0331_RS112795 or WP_000061344.1 or QOR44_RS09180 [WP_000237872.1] or WP_000449644.1).
- H2O + NMN → phosphate + N-Ribosylnicotinamide in the cytosol. 5-Nucleotidase (dTMP) (EC 3.1.3.35, 3.1.3.5, 3.1.3.89), encoded by SAG0331_RS112815.

Genes: 1154922.3.1822_2_5.peg, 1154922.3.1824_6.peg, SAG0331_RS111655, 1154922.3.991_19_17.peg, QOR44_RS05405, WP_000673645.1, SAG0331_RS118620, SAG0331_RS115155, SAG0331_RS112795, WP_000061344.1, QOR44_RS09180, WP_000449644.1, SAG0331_RS112815, 1154922.3.1825_8.peg, 1154922.3.1823_10.peg